Biosynthesis of cofactors - Prunus mume (Japanese apricot) (part 2 of 2)
KEGG pathway pmum01240
Organism: Prunus mume (Japanese apricot) (Eukaryotes > Plants > Eudicots > Rose family)
Genes are placed on KEGG's reference pathway by orthology. The organism may not use every step.

Lipoic acid biosynthesis, plants and bacteria, octanoyl-ACP => dihydrolipoyl-E2/H (module M00881, complete in this genome):
(4) [Glycine cleavage system H]-N6-octanoyl-L-lysine => Dihydrolipoylprotein. [Glycine cleavage system H]-N6-octanoyl-L-lysine + [Fe-S] cluster scaffold protein carrying a [4Fe-4S]2+ cluster + 2 S-Adenosyl-L-methionine + 2 Reduced [2Fe-2S] ferredoxin + 8 H+ <=> Dihydrolipoylprotein + [Fe-S] cluster scaffold protein + 2 Hydrogen sulfide + 4 Fe2+ + 2 L-Methionine + 2 5'-Deoxyadenosine + 2 Oxidized [2Fe-2S] ferredoxin (R12424, EC 2.8.1.8). Catalysed by lipoyl synthase: 103321122, 103329538.

Glutathione biosynthesis, glutamate => glutathione (module M00118, complete in this genome):
(1) L-Glutamate => gamma-L-Glutamyl-L-cysteine. ATP + L-Glutamate + L-Cysteine <=> ADP + Orthophosphate + gamma-L-Glutamyl-L-cysteine (R00894, EC 6.3.2.2). Catalysed by glutamate---cysteine ligase: 103337459.
(2) gamma-L-Glutamyl-L-cysteine => Glutathione. ATP + gamma-L-Glutamyl-L-cysteine + Glycine <=> ADP + Orthophosphate + Glutathione (R00497, EC 6.3.2.3). Catalysed by glutathione synthase: GSH2 (103344689).

Plastoquinone biosynthesis, homogentisate + solanesyl-PP => plastoquinol (module M00933, complete in this genome):
(1) Homogentisate + all-trans-Nonaprenyl diphosphate => 2-Methyl-6-solanyl-1,4-benzoquinol. Homogentisate + all-trans-Nonaprenyl diphosphate <=> 2-Methyl-6-solanyl-1,4-benzoquinol + Diphosphate + CO2 (R08782, EC 2.5.1.117). Catalysed by homogentisate solanesyltransferase: 103339596.
(2) 2-Methyl-6-solanyl-1,4-benzoquinol => Plastoquinol-9. S-Adenosyl-L-methionine + 2-Methyl-6-solanyl-1,4-benzoquinol <=> S-Adenosyl-L-homocysteine + Plastoquinol-9 (R10709, EC 2.1.1.295). Catalysed by MPBQ/MSBQ methyltransferase: 103323966, APG1.

Pimeloyl-ACP biosynthesis, BioC-BioH pathway, malonyl-ACP => pimeloyl-ACP (module M00572, partly present):
(1) Malonyl-[acyl-carrier protein] => Malonyl-[acp] methyl ester. Reaction R09543. No gene is listed for this step.
(2) Malonyl-[acp] methyl ester => 3-Ketoglutaryl-[acp] methyl ester. Malonyl-[acp] methyl ester + Malonyl-[acyl-carrier protein] <=> 3-Ketoglutaryl-[acp] methyl ester + CO2 + Acyl-carrier protein (R10115, EC 2.3.1.179). Catalysed by 3-oxoacyl-[acyl-carrier-protein] synthase II: KASI (103325100), 103327760, 103329180, 103337762, 103340622.
(3) 3-Ketoglutaryl-[acp] methyl ester => 3-Hydroxyglutaryl-[acp] methyl ester. 3-Ketoglutaryl-[acp] methyl ester + NADPH + H+ <=> 3-Hydroxyglutaryl-[acp] methyl ester + NADP+ (R10116, EC 1.1.1.100). Catalysed by 3-oxoacyl-[acyl-carrier protein] reductase: 103321971, 103327290, 103336023, 103336088, 103338216.
(4) 3-Hydroxyglutaryl-[acp] methyl ester => Enoylglutaryl-[acp] methyl ester. 3-Hydroxyglutaryl-[acp] methyl ester <=> Enoylglutaryl-[acp] methyl ester + H2O (R10117, EC 4.2.1.59). Catalysed by 3-hydroxyacyl-[acyl-carrier-protein] dehydratase: 103319171.
(5) Enoylglutaryl-[acp] methyl ester => Glutaryl-[acp] methyl ester. Enoylglutaryl-[acp] methyl ester + NADPH + H+ <=> Glutaryl-[acp] methyl ester + NADP+ (R10118, EC 1.3.1.10). Catalysed by enoyl-[acyl-carrier protein] reductase I: 103339423, 103341841.
(6) Glutaryl-[acp] methyl ester => 3-Ketopimeloyl-[acp] methyl ester. Glutaryl-[acp] methyl ester + Malonyl-[acyl-carrier protein] <=> 3-Ketopimeloyl-[acp] methyl ester + CO2 + Acyl-carrier protein (R10119, EC 2.3.1.179). Catalysed by 3-oxoacyl-[acyl-carrier-protein] synthase II: KASI, 103327760, 103329180, 103337762, 103340622.
(7) 3-Ketopimeloyl-[acp] methyl ester => 3-Hydroxypimeloyl-[acp] methyl ester. 3-Ketopimeloyl-[acp] methyl ester + NADPH + H+ <=> 3-Hydroxypimeloyl-[acp] methyl ester + NADP+ (R10120, EC 1.1.1.100). Catalysed by 3-oxoacyl-[acyl-carrier protein] reductase: 103321971, 103327290, 103336023, 103336088, 103338216.
(8) 3-Hydroxypimeloyl-[acp] methyl ester => Enoylpimeloyl-[acp] methyl ester. 3-Hydroxypimeloyl-[acp] methyl ester <=> Enoylpimeloyl-[acp] methyl ester + H2O (R10121, EC 4.2.1.59). Catalysed by 3-hydroxyacyl-[acyl-carrier-protein] dehydratase: 103319171.
(9) Enoylpimeloyl-[acp] methyl ester => Pimeloyl-[acyl-carrier protein] methyl ester. Enoylpimeloyl-[acp] methyl ester + NADPH + H+ <=> Pimeloyl-[acyl-carrier protein] methyl ester + NADP+ (R10122, EC 1.3.1.10). Catalysed by enoyl-[acyl-carrier protein] reductase I: 103339423, 103341841.
(10) Pimeloyl-[acyl-carrier protein] methyl ester => Pimeloyl-[acyl-carrier protein]. Reaction R09725. No gene is listed for this step.

Heme biosynthesis, bacteria, glutamyl-tRNA => coproporphyrin III => heme (module M00926, partly present):
(1) L-Glutamyl-tRNA(Glu) => (S)-4-Amino-5-oxopentanoate. Reaction R04109 (103319417, 103335812), as in step 2 of module M00121.
(2) (S)-4-Amino-5-oxopentanoate => 5-Aminolevulinate. Reaction R02272 (103338111), as in step 3 of module M00121.
(3) 5-Aminolevulinate => Porphobilinogen. Reaction R00036 (103319807), as in step 4 of module M00121.
(4) Porphobilinogen => Hydroxymethylbilane. Reaction R00084 (HEMC), as in step 5 of module M00121.
(5) Hydroxymethylbilane => Uroporphyrinogen III. Reaction R03165 (HEMD), as in step 6 of module M00121.
(6) Uroporphyrinogen III => Coproporphyrinogen III. Reaction R03197 (HEME1, HEME2), as in step 7 of module M00121.
(7) Coproporphyrinogen III => Coproporphyrin III. Coproporphyrinogen III + 3 Oxygen <=> Coproporphyrin III + 3 Hydrogen peroxide (R04178, EC 1.3.3.15). Catalysed by protoporphyrinogen/coproporphyrinogen III oxidase: 103327248, HEMG2.
(8) Coproporphyrin III => Fe-coproporphyrin III. Fe-coproporphyrin III + 2 H+ <=> Coproporphyrin III + Fe2+ (R11329, EC 4.99.1.9). Catalysed by protoporphyrin/coproporphyrin ferrochelatase: 103318752, 103320534.
(9) Fe-coproporphyrin III => Heme. Reaction R11522. No gene is listed for this step.

Siroheme biosynthesis, glutamyl-tRNA => siroheme (module M00846, partly present):
(1) L-Glutamyl-tRNA(Glu) => (S)-4-Amino-5-oxopentanoate. Reaction R04109 (103319417, 103335812), as in step 2 of module M00121.
(2) (S)-4-Amino-5-oxopentanoate => 5-Aminolevulinate. Reaction R02272 (103338111), as in step 3 of module M00121.
(3) 5-Aminolevulinate => Porphobilinogen. Reaction R00036 (103319807), as in step 4 of module M00121.
(4) Porphobilinogen => Hydroxymethylbilane. Reaction R00084 (HEMC), as in step 5 of module M00121.
(5) Hydroxymethylbilane => Uroporphyrinogen III. Reaction R03165 (HEMD), as in step 6 of module M00121.
(6) Uroporphyrinogen III => Precorrin 2. 2 S-Adenosyl-L-methionine + Uroporphyrinogen III <=> 2 S-Adenosyl-L-homocysteine + Precorrin 2 (R03194, EC 2.1.1.107). Catalysed by uroporphyrin-III C-methyltransferase: UPM1 (103330515), 107880292.
(7) Precorrin 2 => Sirohydrochlorin. Reaction R03947. No gene is listed for this step.
(8) Sirohydrochlorin => Siroheme. Siroheme + 2 H+ <=> Fe2+ + Sirohydrochlorin (R02864, EC 4.99.1.4). Catalysed by sirohydrochlorin ferrochelatase: 103329819.

Ubiquinone biosynthesis, eukaryotes, 4-hydroxybenzoate + polyprenyl-PP => ubiquinone (module M00128, partly present):
(1) 4-Hydroxybenzoate + all-trans-Polyprenyl diphosphate => 4-Hydroxy-3-polyprenylbenzoate. all-trans-Polyprenyl diphosphate + 4-Hydroxybenzoate <=> 4-Hydroxy-3-polyprenylbenzoate + Diphosphate (R05000, EC 2.5.1.39). Catalysed by 4-hydroxybenzoate polyprenyltransferase: 103321066, 103321067, 103327039.
(2) 4-Hydroxy-3-polyprenylbenzoate => 3,4-Dihydroxy-5-polyprenylbenzoate. 4-Hydroxy-3-polyprenylbenzoate + 2 Reduced [2Fe-2S] ferredoxin + Oxygen + 2 H+ <=> 3,4-Dihydroxy-5-polyprenylbenzoate + 2 Oxidized [2Fe-2S] ferredoxin + H2O (R08770, EC 1.14.15.45). Catalysed by 4-hydroxy-3-polyprenylbenzoate 5-hydroxylase / 2-methoxy-6-polyprenylphenol 4-hydroxylase: 103337611.
(3) 3,4-Dihydroxy-5-polyprenylbenzoate => 3-Methoxy-4-hydroxy-5-polyprenylbenzoate. 3,4-Dihydroxy-5-polyprenylbenzoate + S-Adenosyl-L-methionine <=> 3-Methoxy-4-hydroxy-5-polyprenylbenzoate + S-Adenosyl-L-homocysteine (R08771, EC 2.1.1.114). Catalysed by polyprenyldihydroxybenzoate methyltransferase / 3-demethylubiquinol 3-O-methyltransferase: COQ3 (103328744).
(4) 3-Methoxy-4-hydroxy-5-polyprenylbenzoate => 2-Polyprenyl-6-methoxyphenol. 3-Methoxy-4-hydroxy-5-polyprenylbenzoate <=> 2-Polyprenyl-6-methoxyphenol + CO2 (R08772, EC 4.1.1.130). Catalysed by 4-hydroxy-3-methoxy-5-polyprenylbenzoate decarboxylase: 103342045.
(5) 2-Polyprenyl-6-methoxyphenol => 2-Methoxy-6-all-trans-polyprenyl-1,4-benzoquinol. 2-Polyprenyl-6-methoxyphenol + 2 Reduced [2Fe-2S] ferredoxin + Oxygen + 2 H+ <=> 2-Methoxy-6-all-trans-polyprenyl-1,4-benzoquinol + 2 Oxidized [2Fe-2S] ferredoxin + H2O (R13426, EC 1.14.15.46). Catalysed by 4-hydroxy-3-polyprenylbenzoate 5-hydroxylase / 2-methoxy-6-polyprenylphenol 4-hydroxylase: 103337611.
(6) 2-Methoxy-6-all-trans-polyprenyl-1,4-benzoquinol => 5-Methoxy-2-methyl-3-(all-trans-polyprenyl)benzene-1,4-diol. S-Adenosyl-L-methionine + 2-Methoxy-6-all-trans-polyprenyl-1,4-benzoquinol <=> S-Adenosyl-L-homocysteine + 5-Methoxy-2-methyl-3-(all-trans-polyprenyl)benzene-1,4-diol (R09737, EC 2.1.1.201). Catalysed by 2-methoxy-6-polyprenyl-1,4-benzoquinol methylase: 103323573.
(7) 5-Methoxy-2-methyl-3-(all-trans-polyprenyl)benzene-1,4-diol => 2-Polyprenyl-3-methyl-6-methoxy-1,4-benzoquinone. Reaction R13456. No gene is listed for this step.
(8) 2-Polyprenyl-3-methyl-6-methoxy-1,4-benzoquinone => 2-Polyprenyl-3-methyl-5-hydroxy-6-methoxy-1,4-benzoquinone. Reaction R13408. No gene is listed for this step.
(9) 2-Polyprenyl-3-methyl-5-hydroxy-6-methoxy-1,4-benzoquinone => Ubiquinone. 2-Polyprenyl-3-methyl-5-hydroxy-6-methoxy-1,4-benzoquinone + S-Adenosyl-L-methionine <=> Ubiquinone + S-Adenosyl-L-homocysteine (R08781, EC 2.1.1.64). Catalysed by polyprenyldihydroxybenzoate methyltransferase / 3-demethylubiquinol 3-O-methyltransferase: COQ3.

Thiamine biosynthesis, plants, AIR (+ NAD+) => TMP/thiamine/TPP (module M00897, partly present):
(1) Glycine + NAD+ => ADP-5-ethyl-4-methylthiazole-2-carboxylate. NAD+ + Glycine + [Protein]-L-cysteine <=> ADP-5-ethyl-4-methylthiazole-2-carboxylate + Nicotinamide + [Protein]-dehydroalanine + 3 H2O (R10685, EC 2.4.2.60). Catalysed by cysteine-dependent adenosine diphosphate thiazole synthase: LOC103342510 (103342510), LOC148918888 (148918888).
(2) ADP-5-ethyl-4-methylthiazole-2-carboxylate => 2-(2-Carboxy-4-methylthiazol-5-yl)ethyl phosphate. Reaction R10711. No gene is listed for this step.
(3) New starting compound: Aminoimidazole ribotide => 4-Amino-2-methyl-5-(phosphooxymethyl)pyrimidine. Reaction R03472. No gene is listed for this step.
(4) 4-Amino-2-methyl-5-(phosphooxymethyl)pyrimidine => 4-Amino-5-hydroxymethyl-2-methylpyrimidine diphosphate. ATP + 4-Amino-2-methyl-5-(phosphooxymethyl)pyrimidine <=> ADP + 4-Amino-5-hydroxymethyl-2-methylpyrimidine diphosphate (R04509, EC 2.7.4.7). Catalysed by hydroxymethylpyrimidine kinase / phosphomethylpyrimidine kinase / thiamine-phosphate diphosphorylase: TH1 (103318894).
(5) 4-Amino-5-hydroxymethyl-2-methylpyrimidine diphosphate + 2-(2-Carboxy-4-methylthiazol-5-yl)ethyl phosphate => Thiamin monophosphate. 4-Amino-5-hydroxymethyl-2-methylpyrimidine diphosphate + 2-(2-Carboxy-4-methylthiazol-5-yl)ethyl phosphate <=> Thiamin monophosphate + Diphosphate + CO2 (R10712, EC 2.5.1.3). Catalysed by hydroxymethylpyrimidine kinase / phosphomethylpyrimidine kinase / thiamine-phosphate diphosphorylase: TH1.
(6) Thiamin monophosphate => Thiamine. Thiamin monophosphate + H2O <=> Thiamine + Orthophosphate (R02135, EC 3.1.3.100). Catalysed by thiamine phosphate phosphatase / amino-HMP aminohydrolase: 103318720, 103334406.
(7) Thiamine => Thiamin diphosphate. ATP + Thiamine <=> AMP + Thiamin diphosphate (R00619, EC 2.7.6.2). Catalysed by thiamine pyrophosphokinase: 103333916.

Ascorbate biosynthesis, animals, glucose-1P => ascorbate (module M00129, partly present):
(1) D-Glucose 1-phosphate => UDP-glucose. UTP + D-Glucose 1-phosphate <=> Diphosphate + UDP-glucose (R00289, EC 2.7.7.9). Catalysed by UTP--glucose-1-phosphate uridylyltransferase: 103327373, 103331370.
(2) UDP-glucose => UDP-glucuronate. UDP-glucose + H2O + 2 NAD+ <=> UDP-glucuronate + 2 NADH + 2 H+ (R00286, EC 1.1.1.22). Catalysed by UDPglucose 6-dehydrogenase: 103321491, 103326845, 103330088, 103338599.
(3) UDP-glucuronate => beta-D-Glucuronoside. Reaction R01383. No gene is listed for this step.
(4) beta-D-Glucuronoside => D-Glucuronate. Reaction R01478. No gene is listed for this step.
(5) D-Glucuronate => L-Gulonate. L-Gulonate + NADP+ <=> D-Glucuronate + NADPH + H+ (R01481, EC 1.1.1.2). Catalysed by alcohol dehydrogenase (NADP+): 103321033, 103338880, 103338899, 103338909, 103338920.
(6) L-Gulonate => L-Gulono-1,4-lactone. Reaction R02933. No gene is listed for this step.
(7) L-Gulono-1,4-lactone => Ascorbate. L-Gulono-1,4-lactone + Oxygen <=> L-xylo-Hexulonolactone + Hydrogen peroxide (R03184, EC 1.1.3.8). Catalysed by L-gulonolactone oxidase: GULLO3 (103320196), 103332140. Then: Ascorbate <=> L-xylo-Hexulonolactone (R00647). Non-enzymatic. Alternatively: L-Gulono-1,4-lactone + Oxygen <=> Ascorbate + Hydrogen peroxide (R10053, EC 1.1.3.8). Catalysed by L-gulonolactone oxidase: GULLO3, 103332140.

Adenine ribonucleotide biosynthesis, IMP => ADP,ATP (module M00049, partly present):
(1) IMP => N6-(1,2-Dicarboxyethyl)-AMP. GTP + IMP + L-Aspartate <=> GDP + Orthophosphate + N6-(1,2-Dicarboxyethyl)-AMP (R01135, EC 6.3.4.4). Catalysed by adenylosuccinate synthase: 103334958, 103336697.
(2) N6-(1,2-Dicarboxyethyl)-AMP => AMP. Reaction R01083. No gene is listed for this step.
(3) AMP => ADP. ATP + AMP <=> 2 ADP (R00127, EC 2.7.4.3). Catalysed by adenylate kinase: AMK2 (103319181), 103330359, 103332505, ADK1 (103338039), 103340450, 103341365; adenylate kinase: 103322382, 103322385, 103335628, 103342730.
(4) ADP => ATP. ATP + NDP <=> ADP + Nucleoside triphosphate (R00331, EC 2.7.4.6). Catalysed by nucleoside-diphosphate kinase: NDPK1, NDPK2.

Pantothenate biosynthesis, valine/L-aspartate => pantothenate (module M00119, partly present):
(1) L-Valine <=> 3-Methyl-2-oxobutanoic acid. L-Valine + 2-Oxoglutarate <=> 3-Methyl-2-oxobutanoic acid + L-Glutamate (R01214, EC 2.6.1.42). Catalysed by branched-chain amino acid aminotransferase: 103320512, 103320513, ATBCAT-5 (103334860), 103334948, 103334949.
(2) 3-Methyl-2-oxobutanoic acid => 2-Dehydropantoate. 5,10-Methylenetetrahydrofolate + 3-Methyl-2-oxobutanoic acid + H2O <=> Tetrahydrofolate + 2-Dehydropantoate (R01226, EC 2.1.2.11). Catalysed by 3-methyl-2-oxobutanoate hydroxymethyltransferase: 103332062.
(3) 2-Dehydropantoate => (R)-Pantoate. Reaction R02472. No gene is listed for this step.
(4) New starting compound: L-Aspartate => beta-Alanine. Reaction R00489. No gene is listed for this step.
(5) (R)-Pantoate + beta-Alanine => Pantothenate. ATP + (R)-Pantoate + beta-Alanine <=> AMP + Diphosphate + Pantothenate (R02473, EC 6.3.2.1). Catalysed by pantoate--beta-alanine ligase: PANC (103334332).

Further reactions:
* 2-Oxo-3-hydroxy-4-phosphobutanoate <=> O-Phospho-4-hydroxy-L-threonine. O-Phospho-4-hydroxy-L-threonine + 2-Oxoglutarate <=> 2-Oxo-3-hydroxy-4-phosphobutanoate + L-Glutamate (R05085, EC 2.6.1.52). Catalysed by phosphoserine aminotransferase: PSAT (103340343).
* Pyridoxine phosphate => Pyridoxal phosphate. Pyridoxine phosphate + Oxygen <=> Hydrogen peroxide + Pyridoxal phosphate (R00278, EC 1.4.3.5). Catalysed by pyridoxamine 5'-phosphate oxidase: 103332181.
* L-Glutamine => Carbamoyl phosphate. 2 ATP + L-Glutamine + HCO3- + H2O <=> 2 ADP + Orthophosphate + L-Glutamate + Carbamoyl phosphate (R00575, EC 6.3.5.5). Catalysed by carbamoyl-phosphate synthase large subunit: CARB (103324429); carbamoyl-phosphate synthase small subunit: 103332037, 103341837.
* Carbamoyl phosphate => N-Carbamoyl-L-aspartate. Carbamoyl phosphate + L-Aspartate <=> Orthophosphate + N-Carbamoyl-L-aspartate (R01397, EC 2.1.3.2). Catalysed by aspartate carbamoyltransferase catalytic subunit: PYRB (103326530).
* N-Carbamoyl-L-aspartate => (S)-Dihydroorotate. (S)-Dihydroorotate + H2O <=> N-Carbamoyl-L-aspartate (R01993, EC 3.5.2.3). Catalysed by dihydroorotase: PYR4 (103328382).
* (S)-Dihydroorotate => Orotate. (S)-Dihydroorotate + Quinone <=> Orotate + Hydroquinone (R01868, EC 1.3.5.2). Catalysed by dihydroorotate dehydrogenase: 103323117, 103324945.
* Orotate + 5-Phospho-alpha-D-ribose 1-diphosphate => Orotidine 5'-phosphate. Orotidine 5'-phosphate + Diphosphate <=> Orotate + 5-Phospho-alpha-D-ribose 1-diphosphate (R01870, EC 2.4.2.10). Catalysed by uridine monophosphate synthetase: 103343721.
* Orotidine 5'-phosphate => UMP. Orotidine 5'-phosphate <=> UMP + CO2 (R00965, EC 4.1.1.23). Catalysed by uridine monophosphate synthetase: 103343721.
* 3-Aminopropanal => beta-Alanine. 3-Aminopropanal + NAD+ + H2O <=> beta-Alanine + NADH + H+ (R00904, EC 1.2.1.3). Catalysed by aldehyde dehydrogenase (NAD+): 103319801, 103321739, ALDH22A1 (103323163), 103327081, 103327096, ALDH2B4 (103338326), ALDH3F1 (103340164).
* 8-Amino-7-(carboxyamino)nonanoate => Dethiobiotin. 8-Amino-7-(carboxyamino)nonanoate + ATP <=> Dethiobiotin + ADP + Orthophosphate (R12934, EC 6.3.3.3). Catalysed by bifunctional dethiobiotin synthetase / spermidine---8-amino-7-oxononanoate transaminase: BIO1.
* D-Ribose 5-phosphate + D-Glyceraldehyde 3-phosphate + L-Glutamine => Pyridoxal phosphate. D-Ribose 5-phosphate + D-Glyceraldehyde 3-phosphate + L-Glutamine <=> Pyridoxal phosphate + L-Glutamate + 3 H2O + Orthophosphate (R10089, EC 4.3.3.6). Catalysed by pyridoxal 5'-phosphate synthase pdxS subunit: 103320878, PDX1.2 (103327929), RSR4 (103341908); pyridoxal 5'-phosphate synthase pdxT subunit: PDX2 (103325150).
* Chorismate => 4-Amino-4-deoxychorismate. Chorismate + L-Glutamine <=> 4-Amino-4-deoxychorismate + L-Glutamate (R01716, EC 2.6.1.85). Catalysed by para-aminobenzoate synthetase: EMB1997 (103332377).
* 4-Amino-4-deoxychorismate => 4-Aminobenzoate. 4-Amino-4-deoxychorismate <=> 4-Aminobenzoate + Pyruvate (R05553, EC 4.1.3.38). Catalysed by 4-amino-4-deoxychorismate lyase: ADCL (103320189), 103326000.
* Phylloquinone => Phylloquinol. Phylloquinone + NADH + H+ <=> Phylloquinol + NAD+ (R03816, EC 1.6.5.2). Catalysed by NAD(P)H dehydrogenase (quinone): 103320645, 103324602, FQR1 (103326310), 103335550, 103340047.
* Heme => Heme O. Heme + H2O + trans,trans-Farnesyl diphosphate <=> Heme O + Diphosphate (R07411, EC 2.5.1.141). Catalysed by heme o synthase: COX10 (103319063).
* Heme O => Heme A. Heme O + H2O + 2 Acceptor <=> Heme A + 2 Reduced acceptor (R07412, EC 1.17.99.9). Catalysed by heme a synthase: 103326605, 103335619, 107881402.
* GTP => 7,8-Dihydroneopterin 3'-triphosphate. GTP + H2O <=> 7,8-Dihydroneopterin 3'-triphosphate + Formate (R00424, EC 3.5.4.16). Catalysed by GTP cyclohydrolase IA: 103334260.
* 4-Methyl-5-(2-phosphooxyethyl)thiazole + 4-Amino-5-hydroxymethyl-2-methylpyrimidine diphosphate => Thiamin monophosphate. 4-Amino-5-hydroxymethyl-2-methylpyrimidine diphosphate + 4-Methyl-5-(2-phosphooxyethyl)thiazole <=> Diphosphate + Thiamin monophosphate (R03223, EC 2.5.1.3). Catalysed by hydroxymethylpyrimidine kinase / phosphomethylpyrimidine kinase / thiamine-phosphate diphosphorylase: TH1.
* Menaquinone => Menaquinol. Menaquinone + H+ + NADH <=> Menaquinol + NAD+ (R02964, EC 1.6.5.2). Catalysed by NAD(P)H dehydrogenase (quinone): 103320645, 103324602, FQR1, 103335550, 103340047.
* NAD+ => NADP+. ATP + NAD+ <=> ADP + NADP+ (R00104, EC 2.7.1.23). Catalysed by NAD+ kinase: NADK2 (103319771), 103325931, 103325932, 103326864.
* Dihydrofolate <=> Folate. Dihydrofolate + NAD+ <=> Folate + NADH + H+ (R02235, EC 1.5.1.3). Catalysed by dihydrofolate reductase / thymidylate synthase: 103335682.
* Folate => Tetrahydrofolate. Tetrahydrofolate + 2 NAD+ <=> Folate + 2 NADH + 2 H+ (R00937, EC 1.5.1.3). Catalysed by dihydrofolate reductase / thymidylate synthase: 103335682.
* Tetrahydrofolate <=> THF-L-glutamate. ATP + Tetrahydrofolate + L-Glutamate <=> ADP + Orthophosphate + THF-L-glutamate (R00942, EC 6.3.2.17). Catalysed by folylpolyglutamate synthase: DFB, DFC.
* Folate => Tetrahydrofolate. Tetrahydrofolate + 2 NADP+ <=> Folate + 2 NADPH + 2 H+ (R00940, EC 1.5.1.3). Catalysed by dihydrofolate reductase / thymidylate synthase: 103335682.
* Dihydrofolate <=> Folate. Dihydrofolate + NADP+ <=> Folate + NADPH + H+ (R02236, EC 1.5.1.3). Catalysed by dihydrofolate reductase / thymidylate synthase: 103335682.
* UDP-glucuronate <=> UDP-D-galacturonate (R01385, EC 5.1.3.6). Catalysed by UDP-glucuronate 4-epimerase: GAE6 (103322710), GAE1 (103323359), GAE4 (103331771), 103333329, GAE5 (103337260).
* D-Galacturonate => L-Galactonate. L-Galactonate + NADP+ <=> D-Galacturonate + NADPH + H+ (R07676, EC 1.1.1.365). Catalysed by D-galacturonate reductase: 103320996, 103320997.
* 4-Amino-5-hydroxymethyl-2-methylpyrimidine => 4-Amino-2-methyl-5-(phosphooxymethyl)pyrimidine. ATP + 4-Amino-5-hydroxymethyl-2-methylpyrimidine <=> ADP + 4-Amino-2-methyl-5-(phosphooxymethyl)pyrimidine (R03471, EC 2.7.1.49). Catalysed by hydroxymethylpyrimidine kinase / phosphomethylpyrimidine kinase / thiamine-phosphate diphosphorylase: TH1.
* 5-(2-Hydroxyethyl)-4-methylthiazole => 4-Methyl-5-(2-phosphooxyethyl)thiazole. ATP + 5-(2-Hydroxyethyl)-4-methylthiazole <=> ADP + 4-Methyl-5-(2-phosphooxyethyl)thiazole (R04448, EC 2.7.1.50). Catalysed by hydroxyethylthiazole kinase: 103323767.
* Enzyme N6-(dihydrolipoyl)lysine <=> Enzyme N6-(lipoyl)lysine. Enzyme N6-(dihydrolipoyl)lysine + NAD+ <=> Enzyme N6-(lipoyl)lysine + NADH + H+ (R07618, EC 1.8.1.4). Catalysed by dihydrolipoyl dehydrogenase: 103323127, 103323235.
* Pyridoxal <=> Pyridoxal phosphate. Pyridoxal phosphate + H2O <=> Pyridoxal + Orthophosphate (R00173, EC 3.1.3.74). Catalysed by pyridoxal phosphate phosphatase PHOSPHO2: 103320541, 103327727, 103327728, 103340755.
* Pyridoxal <=> Pyridoxal phosphate. ATP + Pyridoxal <=> ADP + Pyridoxal phosphate (R00174, EC 2.7.1.35). Catalysed by pyridoxine kinase: SOS4 (103328612).
* L-Methionine => S-Adenosyl-L-methionine. Orthophosphate + Diphosphate + S-Adenosyl-L-methionine <=> ATP + L-Methionine + H2O (R00177, EC 2.5.1.6). Catalysed by S-adenosylmethionine synthetase: 103323276, SAM-2 (103327270), 103339824, 103344495.
* Nicotinamide => Nicotinate. Nicotinamide + H2O <=> Nicotinate + Ammonia (R01268, EC 3.5.1.19). Catalysed by nicotinamidase: NIC1 (103334991); nicotinamidase: NIC2 (103321087).
* Nicotinate => Nicotinate D-ribonucleotide. Nicotinate D-ribonucleotide + Diphosphate + ADP + Orthophosphate <=> Nicotinate + 5-Phospho-alpha-D-ribose 1-diphosphate + ATP + H2O + H+ (R01724, EC 6.3.4.21). Catalysed by nicotinate phosphoribosyltransferase: 103339902.
* Pyridoxine <=> Pyridoxine phosphate. ATP + Pyridoxine <=> ADP + Pyridoxine phosphate (R01909, EC 2.7.1.35). Catalysed by pyridoxine kinase: SOS4.
* Pyridoxine <=> Pyridoxine phosphate. Pyridoxine + Orthophosphate <=> Pyridoxine phosphate + H2O (R01911, EC 3.1.3.74). Catalysed by pyridoxal phosphate phosphatase PHOSPHO2: 103320541, 103327727, 103327728, 103340755.
* 3-(4-Hydroxyphenyl)pyruvate => Homogentisate. 3-(4-Hydroxyphenyl)pyruvate + Oxygen <=> Homogentisate + CO2 (R02521, EC 1.13.11.27). Catalysed by 4-hydroxyphenylpyruvate dioxygenase: PDS1 (103328928).
* L-Cysteine => [Enzyme]-S-sulfanylcysteine. [Enzyme]-cysteine + L-Cysteine <=> [Enzyme]-S-sulfanylcysteine + L-Alanine (R07460, EC 2.8.1.7). Catalysed by cysteine desulfurase: NFS1 (103335741).
* Retinol <=> Retinal. Retinol + NADP+ <=> Retinal + NADPH + H+ (R08379, EC 1.1.1.300). Catalysed by retinol dehydrogenase 12: 103339738, 103339747.
* THF-polyglutamate <=> THF-polyglutamate. ATP + THF-polyglutamate(n) + L-Glutamate <=> ADP + Orthophosphate + THF-polyglutamate(n+1) (R04241, EC 6.3.2.17). Catalysed by folylpolyglutamate synthase: DFB, DFC.
* THF-polyglutamate => Tetrahydrofolate. THF-polyglutamate + (n-1) H2O <=> Tetrahydrofolate + (n-1) L-Glutamate (R04242, EC 3.4.19.9). Catalysed by gamma-glutamyl hydrolase: LOC103325967 (103325967).

Modules complete in this genome:
* Tocopherol/tocotorienol biosynthesis, homogentisate + phytyl/geranylgeranyl-PP => tocopherol/tocotorienol (M00112)
* Riboflavin biosynthesis, plants and bacteria, GTP => riboflavin/FMN/FAD (M00125)
* Tetrahydrofolate biosynthesis, GTP => THF (M00126)
* Pyrimidine ribonucleotide biosynthesis, UMP => UDP/UTP,CDP/CTP (M00052)
* C1-unit interconversion, prokaryotes (M00140)
* Ascorbate biosynthesis, plants, fructose-6P => ascorbate (M00114)
* NAD biosynthesis, aspartate => quinolinate => NAD (M00115)
* Glutathione biosynthesis, glutamate => glutathione (M00118)
* Coenzyme A biosynthesis, pantothenate => CoA (M00120)
* Heme biosynthesis, plants and bacteria, glutamate => heme (M00121)
* Biotin biosynthesis, pimeloyl-ACP/CoA => biotin (M00123)
* Lipoic acid biosynthesis, plants and bacteria, octanoyl-ACP => dihydrolipoyl-E2/H (M00881)
* Lipoic acid biosynthesis, eukaryotes, octanoyl-ACP => dihydrolipoyl-H (M00882)
* Molybdenum cofactor biosynthesis, GTP => molybdenum cofactor (M00880)
* Phylloquinone biosynthesis, chorismate (+ phytyl-PP) => phylloquinol (M00932)
* Plastoquinone biosynthesis, homogentisate + solanesyl-PP => plastoquinol (M00933)
* Pyridoxal phosphate biosynthesis, R5P + glyceraldehyde-3P + glutamine => pyridoxal-P (M00916)
